AGORA 1.03 Lactococcus garvieae ATCC 49156: Glycolysis/gluconeogenesis
Organism: Lactococcus garvieae ATCC 49156
33 reactions and 45 genes.

1. 6-phospho-beta-glucosidase, EC 3.2.1.86
   H2O + Salicin 6-phosphate -> 2-(Hydroxymethyl)phenol + D-Glucose 6-phosphate  (cytosol)
   Genes: g.26658.CDS.28 or g.26658.CDS.286 or g.26658.CDS.1209 or g.26658.CDS.1236 or g.26658.CDS.964

2. alpha-D-Glucose 6-phosphate ketol-isomerase, EC 5.1.3.15, 5.3.1.9
   D-Glucose 6-phosphate <-> beta-D-glucose 6-phosphate  (cytosol)
   Genes: g.26658.CDS.1126

3. beta-D-Glucose 6-phosphate ketol-isomerase, EC 5.3.1.9
   beta-D-glucose 6-phosphate <-> D-Fructose 6-phosphate  (cytosol)
   Genes: g.26658.CDS.1126

4. Phosphofructokinase, EC 2.7.1.11
   ATP + D-Fructose 6-phosphate -> ADP + D-Fructose 1,6-bisphosphate + H+  (cytosol)
   Genes: 420889.6.peg.1299

5. Fructose-Bisphosphate Aldolase, EC 4.1.2.13
   D-Fructose 1,6-bisphosphate <-> Dihydroxyacetone phosphate + Glyceraldehyde 3-phosphate  (cytosol)
   Genes: 420889.6.peg.1622

6. Triose-Phosphate Isomerase, EC 5.3.1.1
   Dihydroxyacetone phosphate <-> Glyceraldehyde 3-phosphate  (cytosol)
   Genes: 420889.6.peg.1266

7. Glyceraldehyde-3-Phosphate Dehydrogenase, EC 1.2.1.12, 1.2.1.59
   Glyceraldehyde 3-phosphate + NAD+ + phosphate <-> 3-Phospho-D-glyceroyl phosphate + H+ + NADH  (cytosol)
   Genes: 420889.6.peg.1891

8. Acylphosphatase, EC 3.6.1.7
   3-Phospho-D-glyceroyl phosphate + H2O -> 3-Phospho-D-glycerate + H+ + phosphate  (cytosol)
   Genes: g.26658.CDS.1101

9. Phosphoglycerate Kinase, EC 2.7.2.3
   3-Phospho-D-glycerate + ATP <-> 3-Phospho-D-glyceroyl phosphate + ADP  (cytosol)
   Genes: 420889.6.peg.1792

10. Phosphoglycerate Mutase, EC 5.4.2.1, 5.4.2.11, 5.4.2.12
   D-Glycerate 2-phosphate <-> 3-Phospho-D-glycerate  (cytosol)
   Genes: 420889.6.peg.205

11. Fructose-Bisphosphatase, EC 3.1.3.11
   D-Fructose 1,6-bisphosphate + H2O -> D-Fructose 6-phosphate + phosphate  (cytosol)
   Genes: 420889.6.peg.1444

12. Glucose-6-Phosphate Isomerase, EC 5.3.1.9
   D-Glucose 6-phosphate <-> D-Fructose 6-phosphate  (cytosol)
   Genes: 420889.6.peg.1834

13. phosphoglucomutase
   beta D-Glucose 1-phosphate <-> beta-D-glucose 6-phosphate  (cytosol)
   Genes: g.26658.CDS.574 or g.26658.CDS.574

14. Phosphoglucomutase, EC 5.4.2.2, 5.4.2.5, 5.4.2.8
   D-Glucose 1-phosphate <-> D-Glucose 6-phosphate  (cytosol)
   Genes: g.26658.CDS.1162 or g.26658.CDS.574

15. Salicin 6 phosphate glucohydrolase
   H2O + Salicin 6-phosphate -> 2-(Hydroxymethyl)phenol + beta-D-glucose 6-phosphate  (cytosol)
   Genes: (g.26658.CDS.28 or g.26658.CDS.1209 or g.26658.CDS.286 or g.26658.CDS.1236 or g.26658.CDS.964) or (g.26658.CDS.1236 or g.26658.CDS.1209 or g.26658.CDS.286 or g.26658.CDS.28 or g.26658.CDS.964)

16. Arbutin 6-phosphate glucohydrolase, EC 3.2.1.86
   Arbutin 6-phosphate + H2O -> D-Glucose 6-phosphate + Hydroquinone  (cytosol)
   Genes: g.26658.CDS.286 or g.26658.CDS.1209 or g.26658.CDS.1236 or g.26658.CDS.28 or g.26658.CDS.964

17. Arbutin 6-phosphate glucohydrolase
   Arbutin 6-phosphate + H2O -> beta-D-glucose 6-phosphate + Hydroquinone  (cytosol)
   Genes: (g.26658.CDS.964 or g.26658.CDS.28 or g.26658.CDS.1236 or g.26658.CDS.286 or g.26658.CDS.1209) or (g.26658.CDS.28 or g.26658.CDS.286 or g.26658.CDS.1209 or g.26658.CDS.1236 or g.26658.CDS.964)

18. alcohol dehydrogenase (ethanol), EC 1.1.1.1, 1.1.1.71
   ethanol + NAD+ <-> acetaldehyde + H+ + NADH  (cytosol)
   Genes: (g.26658.CDS.1591 or g.26658.CDS.1038 or g.26658.CDS.991 or g.26658.CDS.536 or g.26658.CDS.1419) or (g.26658.CDS.991 or g.26658.CDS.1038 or g.26658.CDS.1591 or g.26658.CDS.1419 or g.26658.CDS.536)

19. 6-phospho-beta-glucosidase
   6-Phospho-beta-D-glucosyl-(1,4)-D-glucose + H2O -> D-Glucose 6-phosphate + D-glucose  (cytosol)
   Genes: (g.26658.CDS.286 or g.26658.CDS.1209 or g.26658.CDS.1236 or g.26658.CDS.28 or g.26658.CDS.964) or (g.26658.CDS.28 or g.26658.CDS.286 or g.26658.CDS.1209 or g.26658.CDS.1236 or g.26658.CDS.964)

20. aldose 1-epimerase (glucose), reversible
   beta D-glucose <-> D-glucose  (cytosol)
   Genes: g.26658.CDS.1568

21. Hexokinase (D-Glucose:ATP), EC 2.7.1.1, 2.7.1.2
   ATP + D-glucose -> ADP + D-Glucose 6-phosphate + H+  (cytosol)
   Genes: 420889.6.peg.1707

22. Enolase, EC 4.2.1.11
   D-Glycerate 2-phosphate <-> H2O + Phosphoenolpyruvate  (cytosol)
   Genes: 420889.6.peg.1464

23. Pyruvate Kinase, EC 2.7.1.40
   ADP + H+ + Phosphoenolpyruvate -> ATP + pyruvate  (cytosol)
   Genes: g.26658.CDS.1251

24. L-Lactate Dehydrogenase, EC 1.1.1.27
   (S)-lactate + NAD+ <-> H+ + NADH + pyruvate  (cytosol)
   Genes: (g.26658.CDS.947 or g.26658.CDS.84 or g.26658.CDS.1641) or (g.26658.CDS.947 or g.26658.CDS.84 or g.26658.CDS.1641)

25. pyruvate dehydrogenase (lipoamide), EC 1.2.4.1
   H+ + lipoamide + pyruvate -> S-Acetyldihydrolipoamide + CO2  (cytosol)

26. pyruvate dehydrogenase (dihydrolipoamide) reversible, EC 2.3.1.12, 2.3.1.168
   S-Acetyldihydrolipoamide + CoA <-> Acetyl-CoA + dihydrolipoamide  (cytosol)
   Genes: g.26658.CDS.359

27. pyruvate dehydrogenase (dihydrolipoamide dehydrogenase)
   dihydrolipoamide + NAD+ -> H+ + lipoamide + NADH  (cytosol)
   Genes: g.26658.CDS.360 or g.26658.CDS.819

28. Pyruvate,phosphate dikinase., EC 2.7.9.1
   ATP + phosphate + pyruvate -> AMP + H+ + Phosphoenolpyruvate + Diphosphate  (cytosol)
   Genes: g.26658.CDS.1267

29. fructose-1-phosphate kinase, EC 2.7.1.56
   ATP + D-Fructose 1-phosphate -> ADP + D-Fructose 1,6-bisphosphate + H+  (cytosol)
   Genes: 420889.6.peg.421

30. glucose-1-phosphate adenylyltransferase, EC 2.7.7.27
   ATP + D-Glucose 1-phosphate + H+ -> ADP alpha-D-glucoside(2-) + Diphosphate  (cytosol)
   Genes: g.26658.CDS.1040 and g.26658.CDS.1327

31. ATPD-glucose 6-phosphotransferase
   ATP + beta D-glucose -> ADP + beta-D-glucose 6-phosphate + H+  (cytosol)
   Genes: g.26658.CDS.1849

32. Phosphoenolpyruvate Carboxykinase (GTP)
   GTP + Oxaloacetate -> CO2 + GDP + Phosphoenolpyruvate  (cytosol)
   Genes: g.26658.CDS.1822

33. Phosphofructokinase, EC 2.7.1.11, 2.7.1.144, 2.7.1.56
   ATP + D-Tagatose 6-phosphate -> ADP + H+ + D-Tagatose 1,6-biphosphate  (cytosol)
   Genes: ((g.26658.CDS.1227 or g.26658.CDS.880 or g.26658.CDS.1831) and g.26658.CDS.880) or g.26658.CDS.1322 or (g.26658.CDS.1791 or g.26658.CDS.1758) or g.26658.CDS.1376

Genes: g.26658.CDS.28, g.26658.CDS.286, g.26658.CDS.1209, g.26658.CDS.1236, g.26658.CDS.964, g.26658.CDS.1101, g.26658.CDS.1591, g.26658.CDS.1038, g.26658.CDS.991, g.26658.CDS.536, g.26658.CDS.1419, 420889.6.peg.1464, 420889.6.peg.1622, 420889.6.peg.1444, 420889.6.peg.421, g.26658.CDS.1126, g.26658.CDS.1568, 420889.6.peg.1891, g.26658.CDS.1040, g.26658.CDS.1327, 420889.6.peg.1707, g.26658.CDS.1849, g.26658.CDS.947, g.26658.CDS.84, g.26658.CDS.1641, g.26658.CDS.359, g.26658.CDS.360, g.26658.CDS.819, g.26658.CDS.1822, 420889.6.peg.1299, g.26658.CDS.1227, g.26658.CDS.880, g.26658.CDS.1831, g.26658.CDS.1322, g.26658.CDS.1791, g.26658.CDS.1758, g.26658.CDS.1376, 420889.6.peg.1834, 420889.6.peg.1792, 420889.6.peg.205, g.26658.CDS.1162, g.26658.CDS.574, g.26658.CDS.1267, g.26658.CDS.1251, 420889.6.peg.1266